One subsystem of Path2Models BMID000000140885, a genome-scale metabolic model of Vibrio cholerae serotype O1 (strain ATCC 39315 / El Tor Inaba N16961): 17 reactions and 12 genes.
The model assigns no subsystems; reactions are grouped by the KEGG pathway of their KEGG reaction, so a group may be only a fragment of its pathway. Arrows are two-way because the pipeline did not curate directions.

1. Acetyl-CoA:acetyl-CoA C-acetyltransferase, EC 2.3.1.16, 2.3.1.9
   CoA + acetoacetyl-CoA(4-) <-> 2 acetyl-CoA(4-)  (intracellular)
   Genes: VCA0690

2. 1-Deoxy-D-xylulose-5-phosphate pyruvate-lyase (carboxylating), EC 2.2.1.7
   H(+) + pyruvate + D-glyceraldehyde 3-phosphate <-> CO(2) + 1-deoxy-D-xylulose 5-phosphate(2-)  (intracellular)
   Genes: VC0889

3. 1-Deoxy-D-xylulose-5-phosphate isomeroreductase, EC 1.1.1.267
   H(+) + NADPH + 1-deoxy-D-xylulose 5-phosphate(2-) <-> 2-C-methyl-D-erythritol 4-phosphate(2-) + NADP(+)  (intracellular)
   Genes: VC2254

4. CTP: 2-C-Methyl-D-erythritol 4-phosphate cytidylyltransferase, EC 2.7.7.60
   H(+) + diphosphate(3-) + 4-CDP-2-C-methyl-D-erythritol(2-) <-> H(+) + 2-C-methyl-D-erythritol 4-phosphate(2-) + CTP(3-)  (intracellular)
   Genes: VC0528

5. (R)-Mevalonate:NADP+ oxidoreductase (CoA acylating), EC 1.1.1.34
   2 H(+) + (3S)-3-hydroxy-3-methylglutaryl-CoA(5-) + 2 NADPH <-> CoA + (R)-mevalonate + 2 NADP(+)  (intracellular)
   Genes: VCA0723

6. (R)-Mevalonate:NAD+ oxidoreductase (CoA-acetylating), EC 1.1.1.88
   2 H(+) + 2 NADH(2-) + (3S)-3-hydroxy-3-methylglutaryl-CoA(5-) <-> CoA + (R)-mevalonate + 2 NAD(+)  (intracellular)
   Genes: VCA0723

7. R08210, EC 1.17.1.2
   Dimethylallyl diphosphate + H2O + NAD(+) <-> H(+) + NADH(2-) + 1-hydroxy-2-methyl-2-(E)-butenyl 4-diphosphate  (intracellular)
   Genes: VC0685

8. (E)-4-hydroxy-3-methylbut-2-en-1-yl-diphosphate:oxidized ferredoxin oxidoreductase (hydrating), EC 1.17.7.1
   H(+) + 2-C-methyl-D-erythritol 2,4-cyclic diphosphate(2-) + 2 reduced ferredoxin <-> 2 oxidized ferredoxin + H2O + 1-hydroxy-2-methyl-2-(E)-butenyl 4-diphosphate  (intracellular)
   Genes: VC0759

9. dimethyallyl diphosphate:NADP+ oxidoreductase, EC 1.17.1.2
   Dimethylallyl diphosphate + H2O + NADP(+) <-> H(+) + NADPH + 1-hydroxy-2-methyl-2-(E)-butenyl 4-diphosphate  (intracellular)
   Genes: VC0685

10. isopentenyl-diphosphate:NAD(P)+ oxidoreductase, EC 1.17.1.2
   H2O + NADP(+) + Isopentenyl diphosphate <-> H(+) + NADPH + 1-hydroxy-2-methyl-2-(E)-butenyl 4-diphosphate  (intracellular)
   Genes: VC0685

11. isopentenyl-diphosphate:NAD+ oxidoreductase, EC 1.17.1.2
   H2O + NAD(+) + Isopentenyl diphosphate <-> H(+) + NADH(2-) + 1-hydroxy-2-methyl-2-(E)-butenyl 4-diphosphate  (intracellular)
   Genes: VC0685

12. ATP:4-(Cytidine 5'-diphospho)-2-C-methyl-D-erythritol 2-phosphotransferase, EC 2.7.1.148
   H(+) + 4-CDP-2-C-methyl-D-erythritol 2-phosphate + ADP <-> 4-CDP-2-C-methyl-D-erythritol(2-) + ATP  (intracellular)
   Genes: VC2182

13. 2-Phospho-4-(cytidine 5'-diphospho)-2-C-methyl-D-erythritol CMP-lyase (cyclizing), EC 4.6.1.12
   4-CDP-2-C-methyl-D-erythritol 2-phosphate <-> 2-C-methyl-D-erythritol 2,4-cyclic diphosphate(2-) + CMP  (intracellular)
   Genes: VC0529

14. GPPSYN-RXN, EC 2.5.1.1, 2.5.1.10, 2.5.1.29
   Dimethylallyl diphosphate + Isopentenyl diphosphate <-> Geranyl diphosphate + diphosphate(3-)  (intracellular)
   Genes: VC0890

15. Geranyl-diphosphate:isopentenyl-diphosphate geranyltrans-transferase, EC 2.5.1.1, 2.5.1.10, 2.5.1.29
   Geranyl diphosphate + Isopentenyl diphosphate <-> diphosphate(3-) + Farnesyl diphosphate  (intracellular)
   Genes: VC0890

16. (2E,6E)-farnesyl-diphosphate:isopentenyl-diphosphate cistransferase (adding 8 isopentenyl units), EC 2.5.1.31
   Farnesyl diphosphate + 8 Isopentenyl diphosphate <-> 8 diphosphate(3-) + Undecaprenyl diphosphate  (intracellular)
   Genes: VC2256

17. (2E,6E)-farnesyl-diphosphate:isopentenyl-diphosphate farnesyltranstransferase (adding 5 isopentenyl units), EC 2.5.1.90
   Farnesyl diphosphate + 5 Isopentenyl diphosphate <-> 5 diphosphate(3-) + all-trans-Octaprenyl diphosphate  (intracellular)
   Genes: VC0434

Subsystem: Terpenoid backbone biosynthesis